Reactions with no subsystem in Lactobacillus sp. wkB8 (part 1 of 2)
Subsystem of Lactobacillus sp. wkB8 (Tjmoutinho/Lactobacillus), a genome-scale metabolic model of Lactobacillus sp. wkB8. It holds 255 reactions and 178 genes.

1. isohexadecanoyl-lipoteichoic acid synthesis (n=24), linked, unsubstituted (rxn10297_c), EC 2.7.8.12
   24 CDPglycerol + Diglucosyl-1,2 diisohexadecanoylglycerol ⇌ 24 CMP + 24 H+ + Isohexadecanoyllipoteichoic acid (n=24), linked, unsubstituted  (cytosol)
   Genes: 1545702_._3_._peg_._512

2. isohexadecanoyl-lipoteichoic acid synthesis (n=24), unlinked, D-alanine substituted (rxn10324_c)
   24 ATP + 24 D-Alanine + Isohexadecanoyllipoteichoic acid (n=24), linked, unsubstituted → 24 PPi + 24 AMP + 48 H+ + Isohexadecanoyllipoteichoic acid (n=24), linked, D-alanine substituted  (cytosol)
   Genes: 1545702_._3_._peg_._1736

3. isohexadecanoyl-lipoteichoic acid synthesis (n=24), linked, glucose substituted (rxn10306_c), EC 2.4.1.52
   24 UDP-glucose + Isohexadecanoyllipoteichoic acid (n=24), linked, unsubstituted ⇌ 24 UDP + Isohexadecanoyllipoteichoic acid (n=24), linked, glucose substituted  (cytosol)
   Genes: 1545702_._3_._peg_._442

4. [Acyl-carrier-protein] acetyltransferase (rxn05457_c)
   CoA + Myristoyl-ACP ⇌ Myristoyl-CoA + ACP  (cytosol)
   Genes: 1545702_._3_._peg_._1417

5. stearyl-ACP:[acyl-carrier-protein] transferase (rxn05459_c), EC 2.3.1.3
   CoA + H+ + Octodecanoyl-ACP ⇌ strcoa + ACP  (cytosol)
   Genes: 1545702_._3_._peg_._1417

6. 13-methyl-tetra-decanoyl-ACP:[acyl-carrier-protein] transferase (rxn05453_c), EC 2.3.1.0
   CoA + 2 H+ + 13-methyl-tetra-decanoyl-ACP ⇌ fa3coa + ACP  (cytosol)
   Genes: 1545702_._3_._peg_._1417

7. 2-methylbutanoyl-CoA:[acyl-carrier-protein] transferase (rxn05358_c), EC 2.3.1.0
   2-Methylbutyryl-CoA + ACP ⇌ CoA + H+ + 2-methylbutyryl-ACP  (cytosol)
   Genes: 1545702_._3_._peg_._1417

8. 4-methyl-3-oxo-hexanoyl-ACP:malonyl-[acyl-carrier-protein] C-acyltransferase (decarboxylating) (rxn05359_c), EC 2.3.1.0
   Malonyl-acyl-carrierprotein- + 2-methylbutyryl-ACP → CO2 + ACP + 4-methyl-3-oxo-hexanoyl-ACP  (cytosol)
   Genes: (1545702_._3_._peg_._1415 or 1545702_._3_._peg_._1614) and 1545702_._3_._peg_._1420

9. 2-methylpropionyl-CoA:[acyl-carrier-protein] transferase (rxn05408_c), EC 2.3.1.0
   Isobutyryl-CoA + ACP ⇌ CoA + H+ + isobutyryl-ACP  (cytosol)
   Genes: 1545702_._3_._peg_._1417

10. 2-methylpropionyl-ACP:malonyl-[acyl-carrier-protein] C-acyltransferase (decarboxylating) (rxn05409_c), EC 2.3.1.0
   Malonyl-acyl-carrierprotein- + isobutyryl-ACP → CO2 + ACP + 4-methyl-3-oxo-pentanoyl-ACP  (cytosol)
   Genes: (1545702_._3_._peg_._1415 or 1545702_._3_._peg_._1614) and 1545702_._3_._peg_._1420

11. 14-methyl-hexa-decanoyl-ACP:[acyl-carrier-protein] transferase (rxn05452_c), EC 2.3.1.0
   CoA + 2 H+ + 14-methyl-hexa-decanoyl-ACP ⇌ fa12coa + ACP  (cytosol)
   Genes: 1545702_._3_._peg_._1417

12. anteisoheptadecanoyl-1-acylglycerol-3-phosphate O-acyltransferase (rxn10215_c), EC 2.3.1.51
   fa12coa + 1-anteisoheptadecanoyl-sn-glycerol 3-phosphate → CoA + H+ + 1,2-dianteisoheptadecanoyl-sn-glycerol 3-phosphate  (cytosol)

13. anteisoheptadecanoyl-phosphatidate cytidylyltransferase (rxn10221_c), EC 2.7.7.41
   CTP + 1,2-dianteisoheptadecanoyl-sn-glycerol 3-phosphate ⇌ PPi + H+ + CDP-1,2-dianteisoheptadecanoylglycerol  (cytosol)
   Genes: 1545702_._3_._peg_._1041

14. anteisoheptadecanoyl-CDPdiacylglycerol:sn-glycerol-3-phosphate 3-phosphatidyltransferase (rxn10260_c), EC 2.7.8.5
   Glycerol-3-phosphate + CDP-1,2-dianteisoheptadecanoylglycerol ⇌ CMP + Dianteisoheptadecanoylphosphatidylglycerophosphate  (cytosol)
   Genes: 1545702_._3_._peg_._603

15. anteisoheptadecanoyl-Phosphatidylglycerophosphate phosphohydrolase (rxn10266_c), EC 3.1.3.27
   H2O + Dianteisoheptadecanoylphosphatidylglycerophosphate → Phosphate + H+ + Dianteisoheptadecanoylphosphatidylglycerol  (cytosol)

16. anteisoheptadecanoyl-cardiolipin synthase (rxn10338_c)
   2 Dianteisoheptadecanoylphosphatidylglycerol → Glycerol + Anteisoheptadecanoylcardiolipin (B. subtilis)  (cytosol)

17. Glycerophosphodiester phosphodiesterase (Glycerophosphoglycerol) (rxn08669_c), EC 3.1.4.46
   H2O + Glycerophosphoglycerol ⇌ H+ + Glycerol-3-phosphate + Glycerol  (cytosol)
   Genes: 1545702_._3_._peg_._435 or 1545702_._3_._peg_._460

18. isopentadecanoyl-CDPdiacylglycerol:sn-glycerol-3-phosphate 3-phosphatidyltransferase (rxn10262_c), EC 2.7.8.5
   Glycerol-3-phosphate + CDP-1,2-diisopentadecanoylglycerol ⇌ CMP + Diisopentadecanoylphosphatidylglycerophosphate  (cytosol)
   Genes: 1545702_._3_._peg_._603

19. anteisopentadecanoyl-CDPdiacylglycerol:sn-glycerol-3-phosphate 3-phosphatidyltransferase (rxn10263_c), EC 2.7.8.5
   Glycerol-3-phosphate + CDP-1,2-dianteisopentadecanoylglycerol ⇌ CMP + Dianteisopentadecanoylphosphatidylglycerophosphate  (cytosol)
   Genes: 1545702_._3_._peg_._603

20. Phosphatidylglycerol synthase (n-C16:0) (rxn09111_c), EC 2.7.8.5
   Glycerol-3-phosphate + CDP-1,2-dihexadecanoylglycerol ⇌ CMP + Phosphatidylglycerophosphate dihexadecanoyl  (cytosol)
   Genes: 1545702_._3_._peg_._603

21. Phosphatidylglycerol synthase (n-C18:1) (rxn09114_c), EC 2.7.8.5
   Glycerol-3-phosphate + CDP-1,2-dioctadec-11-enoylglycerol ⇌ CMP + Phosphatidylglycerophosphate dioctadec-11-enoyl  (cytosol)
   Genes: 1545702_._3_._peg_._603

22. isohexadecanoyl-CDPdiacylglycerol:sn-glycerol-3-phosphate 3-phosphatidyltransferase (rxn10264_c), EC 2.7.8.5
   Glycerol-3-phosphate + CDP-1,2-diisohexadecanoylglycerol ⇌ CMP + Diisohexadecanoylphosphatidylglycerophosphate  (cytosol)
   Genes: 1545702_._3_._peg_._603

23. Phosphatidylglycerol synthase (n-C18:0) (rxn09113_c), EC 2.7.8.5
   Glycerol-3-phosphate + CDP-1,2-dioctadecanoylglycerol ⇌ CMP + Phosphatidylglycerophosphate dioctadecanoyl  (cytosol)
   Genes: 1545702_._3_._peg_._603

24. Phosphatidylglycerol synthase (n-C14:1) (rxn09110_c), EC 2.7.8.5
   Glycerol-3-phosphate + CDP-1,2-ditetradec-7-enoylglycerol ⇌ CMP + Phosphatidylglycerophosphate ditetradec-7-enoyl  (cytosol)
   Genes: 1545702_._3_._peg_._603

25. Phosphatidylglycerol synthase (n-C14:0) (rxn09109_c), EC 2.7.8.5
   Glycerol-3-phosphate + CDP-1,2-ditetradecanoylglycerol ⇌ CMP + Phosphatidylglycerophosphate ditetradecanoyl  (cytosol)
   Genes: 1545702_._3_._peg_._603

26. isoheptadecanoyl-CDPdiacylglycerol:sn-glycerol-3-phosphate 3-phosphatidyltransferase (rxn10259_c), EC 2.7.8.5
   Glycerol-3-phosphate + CDP-1,2-diisoheptadecanoylglycerol ⇌ CMP + Diisoheptadecanoylphosphatidylglycerophosphate  (cytosol)
   Genes: 1545702_._3_._peg_._603

27. isoheptadecanoyl-Phosphatidylglycerophosphate phosphohydrolase (rxn10265_c), EC 3.1.3.27
   H2O + Diisoheptadecanoylphosphatidylglycerophosphate → Phosphate + H+ + Diisoheptadecanoylphosphatidylglycerol  (cytosol)

28. isoheptadecanoyl-cardiolipin synthase (rxn10337_c)
   2 Diisoheptadecanoylphosphatidylglycerol → Glycerol + Isoheptadecanoylcardiolipin (B. subtilis)  (cytosol)

29. GramPositiveBiomass auto biomass (bio1)
   41.2914 ATP + 0.00793966 NAD + 0.00793966 NADP + 0.00793966 CoA + 0.00793966 FAD + 0.00793966 Pyridoxal phosphate + 0.00793966 S-Adenosyl-L-methionine + 0.261005 L-Glutamate + 0.00793966 Heme + 0.00793966 Mn2+ + 0.409331 Glycine + 0.00793966 Zn2+ + 0.267561 L-Alanine + 0.0424026 GTP + 0.323695 L-Lysine + 0.148326 L-Aspartate + 0.00793966 GSH + 0.00793966 Sulfate + 0.193398 L-Arginine + 0.0261242 CTP + 0.261005 L-Glutamine + 0.216753 L-Serine + 0.00793966 TPP + 0.00793966 Cu2+ + 0.113498 L-Methionine + 0.0282247 UTP + 0.00793966 Ca2+ + 0.0544956 L-Tryptophan + 0.176189 L-Phenylalanine + 41.257 H+ + 0.11104 L-Tyrosine + 0.056954 L-Cysteine + 0.00793966 Tetrahydrofolate + 0.00793966 Cl- + 0.34746 L-Leucine + 0.0170105 dATP + 0.00793966 Putrescine + 0.0819482 L-Histidine + 0.161028 L-Proline + 0.148326 L-Asparagine + 0.00793966 Co2+ + 0.307716 L-Valine + 0.186842 L-Threonine + 0.00793966 Calomide + 0.00793966 10-Formyltetrahydrofolate + 0.00793966 K+ + 0.00793966 Riboflavin + 0.00986657 dGTP + 0.00793966 Mg + 0.00793966 Spermidine + 0.270429 L-Isoleucine + 0.00793966 5-Methyltetrahydrofolate + 0.00986657 dCTP + 0.0170105 TTP + 0.00793966 Siroheme + 0.00180606 Bactoprenyl diphosphate + 0.00793966 Fe2+ + 0.00793966 fe3 + 0.00180606 tcam + 0.00793966 ACP + 0.00793966 2-Demethylmenaquinone 8 + 0.00793966 Menaquinone 8 + 0.00858713 phosphatidylethanolamine dioctadecanoyl + 0.00858713 Phosphatidylglycerol dioctadecanoyl + 0.00793966 Ubiquinone-8 + 0.00180606 Peptidoglycan polymer (n subunits) + 0.00180606 glycerol teichoic acid (n=45), linked, unsubstituted + 0.00180606 glycerol teichoic acid (n=45), linked, D-ala substituted + 0.00180606 glycerol teichoic acid (n=45), linked, glucose substituted + 0.00858713 Diisoheptadecanoylphosphatidylethanolamine + 0.00858713 Dianteisoheptadecanoylphosphatidylethanolamine + 0.00858713 Diisoheptadecanoylphosphatidylglycerol + 0.00858713 Dianteisoheptadecanoylphosphatidylglycerol + 0.00180606 Stearoyllipoteichoic acid (n=24), linked, unsubstituted + 0.00180606 Isoheptadecanoyllipoteichoic acid (n=24), linked, unsubstituted + 0.00180606 Anteisoheptadecanoyllipoteichoic acid (n=24), linked, unsubstituted + 0.00180606 Stearoyllipoteichoic acid (n=24), linked, glucose substituted + 0.00180606 Isoheptadecanoyllipoteichoic acid (n=24), linked, glucose substituted + 0.00180606 Anteisoheptadecanoyllipoteichoic acid (n=24), linked, glucose substituted + 0.00180606 Stearoyllipoteichoic acid (n=24), linked, N-acetyl-D-glucosamine + 0.00180606 Isoheptadecanoyllipoteichoic acid (n=24), linked, N-acetyl-D-glucosamine + 0.00180606 Anteisoheptadecanoyllipoteichoic acid (n=24), linked, N-acetyl-D-glucosamine + 0.00180606 Stearoyllipoteichoic acid (n=24), linked, D-alanine substituted + 0.00180606 Isoheptadecanoyllipoteichoic acid (n=24), linked, D-alanine substituted + 0.00180606 Anteisoheptadecanoyllipoteichoic acid (n=24), linked, D-alanine substituted + 0.00858713 Stearoylcardiolipin (B. subtilis) + 0.00858713 Isoheptadecanoylcardiolipin (B. subtilis) + 0.00858713 Anteisoheptadecanoylcardiolipin (B. subtilis) + Protein biosynthesis + DNA replication + RNA transcription → 45.354 H2O + 41.257 ADP + 41.2491 Phosphate + 0.1849 PPi + 0.00793966 Dimethylbenzimidazole + 0.00793966 Cobinamide + Biomass + 0.00793966 apo-ACP + 0.00722423 Peptidoglycan polymer (n-1 subunits)  (cytosol)

30. Peptidoglycan subunit synthesis (rxn10199_c)
   Undecaprenyl-diphospho-N-acetylmuramoyl--N-acetylglucosamine-L-ala-D-glu-meso-2-6-diaminopimeloyl-D-ala-D-ala + Peptidoglycan polymer (n-1 subunits) ⇌ Bactoprenyl diphosphate + Peptidoglycan polymer (n subunits)  (cytosol)
   Genes: 1545702_._3_._peg_._1185 or 1545702_._3_._peg_._900

31. Teichoic acid (D-alanine substituted) export (rxn10196_c), EC 3.6.3.40
   Prenol-45n teichoic acid-alanine substituted + Peptidoglycan polymer (n-1 subunits) → H+ + Undecaprenylphosphate + glycerol teichoic acid (n=45), linked, D-ala substituted  (cytosol)

32. Teichoic acid (glucose substituted) export (rxn10195_c), EC 3.6.3.40
   Prenol-45n teichoic acid-glucose substituted + Peptidoglycan polymer (n-1 subunits) → H+ + Undecaprenylphosphate + glycerol teichoic acid (n=45), linked, glucose substituted  (cytosol)

33. Teichoic acid (unsubstituted) export (rxn10194_c), EC 3.6.3.40
   Prenol-45n teichoic acid + Peptidoglycan polymer (n-1 subunits) → H+ + Undecaprenylphosphate + glycerol teichoic acid (n=45), linked, unsubstituted  (cytosol)

34. isotetradecanoyl-CDPdiacylglycerol:sn-glycerol-3-phosphate 3-phosphatidyltransferase (rxn10261_c), EC 2.7.8.5
   Glycerol-3-phosphate + CDP-1,2-diisotetradecanoylglycerol ⇌ CMP + Diisotetradecanoylphosphatidylglycerophosphate  (cytosol)
   Genes: 1545702_._3_._peg_._603

35. Phosphatidylglycerol synthase (n-C12:0) (rxn09108_c), EC 2.7.8.5
   Glycerol-3-phosphate + CDP-1,2-didodecanoylglycerol ⇌ CMP + Phosphatidylglycerophosphate didodecanoyl  (cytosol)
   Genes: 1545702_._3_._peg_._603

36. Phosphatidylglycerol synthase (n-C16:1) (rxn09112_c), EC 2.7.8.5
   Glycerol-3-phosphate + CDP-1,2-dihexadec-9-enoylglycerol ⇌ CMP + Phosphatidylglycerophosphate dihexadec-9-enoyl  (cytosol)
   Genes: 1545702_._3_._peg_._603

37. Lysophospholipase L2 (2-acylglycerophosphotidate, n-C18:0) (rxn08822_c), EC 3.1.1.5
   2 H+ + Glycerol-3-phosphate + ocdca → H2O + 2-octadecanoyl-sn-glycerol 3-phosphate  (cytosol)

38. Phospholipase A1 (phosphatidate, n-C18:0) (periplasm) (rxn09128_c), EC 3.1.1.32
   H+ + ocdca + 2-octadecanoyl-sn-glycerol 3-phosphate → H2O + 1,2-dioctadecanoyl-sn-glycerol 3-phosphate  (cytosol)

39. CDP-diacylglycerol synthetase (n-C18:0) (rxn08311_c), EC 2.7.7.41
   CTP + 1,2-dioctadecanoyl-sn-glycerol 3-phosphate ⇌ PPi + H+ + CDP-1,2-dioctadecanoylglycerol  (cytosol)
   Genes: 1545702_._3_._peg_._1041

40. diacylglycerol kinase (n-C18:0) (rxn08299_c), EC 2.7.1.107
   ADP + 1,2-dioctadecanoyl-sn-glycerol 3-phosphate → ATP + 1,2-Diacyl-sn-glycerol dioctadecanoyl  (cytosol)

41. stearoyl-UDP-glucosyltransferase (monoglucosyl) (rxn10282_c)
   UDP-glucose + 1,2-Diacyl-sn-glycerol dioctadecanoyl → UDP + Monoglucosyl-1,2 distearoylglycerol  (cytosol)

42. stearoyl-UDP-glucosyltransferase (diglucosyl) (rxn10273_c)
   UDP-glucose + Monoglucosyl-1,2 distearoylglycerol → UDP + Diglucosyl-1,2 distearoylglycerol  (cytosol)

43. stearoyl-lipoteichoic acid synthesis (n=24), linked, unsubstituted (rxn10291_c), EC 2.7.8.12
   24 CDPglycerol + Diglucosyl-1,2 distearoylglycerol ⇌ 24 CMP + 24 H+ + Stearoyllipoteichoic acid (n=24), linked, unsubstituted  (cytosol)
   Genes: 1545702_._3_._peg_._512

44. stearoyl-lipoteichoic acid synthesis (n=24), linked, glucose substituted (rxn10300_c), EC 2.4.1.52
   24 UDP-glucose + Stearoyllipoteichoic acid (n=24), linked, unsubstituted ⇌ 24 UDP + Stearoyllipoteichoic acid (n=24), linked, glucose substituted  (cytosol)
   Genes: 1545702_._3_._peg_._442

45. stearoyl-lipoteichoic acid synthesis (n=24), unlinked, D-alanine substituted (rxn10318_c)
   24 ATP + 24 D-Alanine + Stearoyllipoteichoic acid (n=24), linked, unsubstituted → 24 PPi + 24 AMP + 48 H+ + Stearoyllipoteichoic acid (n=24), linked, D-alanine substituted  (cytosol)
   Genes: 1545702_._3_._peg_._1736

46. stearoyl-lipoteichoic acid synthesis (n=24), linked, N-acetylglucosamine substituted (rxn10309_c), EC 2.7.8.-
   24 UDP-N-acetylglucosamine + Stearoyllipoteichoic acid (n=24), linked, unsubstituted → 24 UDP + Stearoyllipoteichoic acid (n=24), linked, N-acetyl-D-glucosamine  (cytosol)

47. isoheptadecanoyl-glycerol-3-phosphate O-acyltransferase (rxn10205_c), EC 2.3.1.15
   Glycerol-3-phosphate + fa11coa → CoA + 1-isoheptadecanoyl-sn-glycerol 3-phosphate  (cytosol)

48. isoheptadecanoyl-1-acylglycerol-3-phosphate O-acyltransferase (rxn10214_c), EC 2.3.1.51
   fa11coa + 1-isoheptadecanoyl-sn-glycerol 3-phosphate → CoA + H+ + 1,2-diisoheptadecanoyl-sn-glycerol 3-phosphate  (cytosol)

49. isoheptadecanoyl-phosphatidate cytidylyltransferase (rxn10220_c), EC 2.7.7.41
   CTP + 1,2-diisoheptadecanoyl-sn-glycerol 3-phosphate ⇌ PPi + H+ + CDP-1,2-diisoheptadecanoylglycerol  (cytosol)
   Genes: 1545702_._3_._peg_._1041

50. isoheptadecanoyl-CDPdiacylglycerol-serine O-phosphatidyltransferase (rxn10226_c), EC 2.7.8.8
   L-Serine + CDP-1,2-diisoheptadecanoylglycerol → CMP + 2 H+ + Diisoheptadecanoylphosphatidylserine  (cytosol)

51. isoheptadecanoyl-phosphatidylserine decarboxylase (rxn10232_c), EC 4.1.1.65
   2 H+ + Diisoheptadecanoylphosphatidylserine → CO2 + Diisoheptadecanoylphosphatidylethanolamine  (cytosol)

52. isoheptadecanoyl-Diacylglycerol kinase (rxn10253_c), EC 2.7.1.107
   ADP + 1,2-diisoheptadecanoyl-sn-glycerol 3-phosphate → ATP + 1,2-Diisoheptadecanoyl-sn-glycerol  (cytosol)

53. isoheptadecanoyl-UDP-glucosyltransferase (monoglucosyl) (rxn10283_c)
   UDP-glucose + 1,2-Diisoheptadecanoyl-sn-glycerol → UDP + Monoglucosyl-1,2 diisoheptadecanoylglycerol  (cytosol)

54. isoheptadecanoyl-UDP-glucosyltransferase (diglucosyl) (rxn10274_c)
   UDP-glucose + Monoglucosyl-1,2 diisoheptadecanoylglycerol → UDP + Diglucosyl-1,2 diisoheptadecanoylglycerol  (cytosol)

55. isoheptadecanoyl-lipoteichoic acid synthesis (n=24), linked, unsubstituted (rxn10292_c), EC 2.7.8.12
   24 CDPglycerol + Diglucosyl-1,2 diisoheptadecanoylglycerol ⇌ 24 CMP + 24 H+ + Isoheptadecanoyllipoteichoic acid (n=24), linked, unsubstituted  (cytosol)
   Genes: 1545702_._3_._peg_._512

56. isoheptadecanoyl-lipoteichoic acid synthesis (n=24), linked, glucose substituted (rxn10301_c), EC 2.4.1.52
   24 UDP-glucose + Isoheptadecanoyllipoteichoic acid (n=24), linked, unsubstituted ⇌ 24 UDP + Isoheptadecanoyllipoteichoic acid (n=24), linked, glucose substituted  (cytosol)
   Genes: 1545702_._3_._peg_._442

57. isoheptadecanoyl-lipoteichoic acid synthesis (n=24), unlinked, D-alanine substituted (rxn10319_c)
   24 ATP + 24 D-Alanine + Isoheptadecanoyllipoteichoic acid (n=24), linked, unsubstituted → 24 PPi + 24 AMP + 48 H+ + Isoheptadecanoyllipoteichoic acid (n=24), linked, D-alanine substituted  (cytosol)
   Genes: 1545702_._3_._peg_._1736

58. isoheptadecanoyl-lipoteichoic acid synthesis (n=24), linked, N-acetylglucosamine substituted (rxn10310_c), EC 2.7.8.-
   24 UDP-N-acetylglucosamine + Isoheptadecanoyllipoteichoic acid (n=24), linked, unsubstituted → 24 UDP + Isoheptadecanoyllipoteichoic acid (n=24), linked, N-acetyl-D-glucosamine  (cytosol)

59. anteisoheptadecanoyl-glycerol-3-phosphate O-acyltransferase (rxn10206_c), EC 2.3.1.15
   Glycerol-3-phosphate + fa12coa → CoA + 1-anteisoheptadecanoyl-sn-glycerol 3-phosphate  (cytosol)

60. anteisoheptadecanoyl-CDPdiacylglycerol-serine O-phosphatidyltransferase (rxn10227_c), EC 2.7.8.8
   L-Serine + CDP-1,2-dianteisoheptadecanoylglycerol → CMP + 2 H+ + Dianteisoheptadecanoylphosphatidylserine  (cytosol)

61. anteisoheptadecanoyl-phosphatidylserine decarboxylase (rxn10233_c), EC 4.1.1.65
   2 H+ + Dianteisoheptadecanoylphosphatidylserine → CO2 + Dianteisoheptadecanoylphosphatidylethanolamine  (cytosol)

62. anteisoheptadecanoyl-Diacylglycerol kinase (rxn10254_c), EC 2.7.1.107
   ADP + 1,2-dianteisoheptadecanoyl-sn-glycerol 3-phosphate → ATP + 1,2-Dianteisoheptadecanoyl-sn-glycerol  (cytosol)

63. anteisoheptadecanoyl-UDP-glucosyltransferase (monoglucosyl) (rxn10284_c)
   UDP-glucose + 1,2-Dianteisoheptadecanoyl-sn-glycerol → UDP + Monoglucosyl-1,2 dianteisoheptadecanoylglycerol  (cytosol)

64. anteisoheptadecanoyl-UDP-glucosyltransferase (diglucosyl) (rxn10275_c)
   UDP-glucose + Monoglucosyl-1,2 dianteisoheptadecanoylglycerol → UDP + Diglucosyl-1,2 dianteisoheptadecanoylglycerol  (cytosol)

65. anteisoheptadecanoyl-lipoteichoic acid synthesis (n=24), linked, unsubstituted (rxn10293_c), EC 2.7.8.12
   24 CDPglycerol + Diglucosyl-1,2 dianteisoheptadecanoylglycerol ⇌ 24 CMP + 24 H+ + Anteisoheptadecanoyllipoteichoic acid (n=24), linked, unsubstituted  (cytosol)
   Genes: 1545702_._3_._peg_._512

66. anteisoheptadecanoyl-lipoteichoic acid synthesis (n=24), linked, glucose substituted (rxn10302_c), EC 2.4.1.52
   24 UDP-glucose + Anteisoheptadecanoyllipoteichoic acid (n=24), linked, unsubstituted ⇌ 24 UDP + Anteisoheptadecanoyllipoteichoic acid (n=24), linked, glucose substituted  (cytosol)
   Genes: 1545702_._3_._peg_._442

67. anteisoheptadecanoyl-lipoteichoic acid synthesis (n=24), unlinked, D-alanine substituted (rxn10320_c)
   24 ATP + 24 D-Alanine + Anteisoheptadecanoyllipoteichoic acid (n=24), linked, unsubstituted → 24 PPi + 24 AMP + 48 H+ + Anteisoheptadecanoyllipoteichoic acid (n=24), linked, D-alanine substituted  (cytosol)
   Genes: 1545702_._3_._peg_._1736

68. anteisoheptadecanoyl-lipoteichoic acid synthesis (n=24), linked, N-acetylglucosamine substituted (rxn10311_c), EC 2.7.8.-
   24 UDP-N-acetylglucosamine + Anteisoheptadecanoyllipoteichoic acid (n=24), linked, unsubstituted → 24 UDP + Anteisoheptadecanoyllipoteichoic acid (n=24), linked, N-acetyl-D-glucosamine  (cytosol)

69. 12-methyl-tetra-decanoyl-ACP:[acyl-carrier-protein] transferase (rxn05451_c), EC 2.3.1.0
   CoA + 2 H+ + 12-methyl-tetra-decanoyl-ACP ⇌ fa4coa + ACP  (cytosol)
   Genes: 1545702_._3_._peg_._1417

70. 12-methyl-tridecanoyl-ACP:[acyl-carrier-protein] transferase (rxn05455_c), EC 2.3.1.0
   CoA + 2 H+ + 12-methyl-tridecanoyl-ACP ⇌ fa1coa + ACP  (cytosol)
   Genes: 1545702_._3_._peg_._1417

71. 15-methyl-hexa-decanoyl-ACP:[acyl-carrier-protein] transferase (rxn05454_c), EC 2.3.1.0
   CoA + 2 H+ + 15-methyl-hexa-decanoyl-ACP ⇌ fa11coa + ACP  (cytosol)
   Genes: 1545702_._3_._peg_._1417

72. 14-methyl-pentadecanoyl-ACP:[acyl-carrier-protein] transferase (rxn05456_c), EC 2.3.1.0
   CoA + 2 H+ + 14-methyl-pentadecanoyl-ACP ⇌ fa6coa + ACP  (cytosol)
   Genes: 1545702_._3_._peg_._1417

73. 3-methylbutanoyl-CoA:[acyl-carrier-protein] transferase (rxn05383_c), EC 2.3.1.0
   Isovaleryl-CoA + ACP ⇌ CoA + H+ + isovaleryl-ACP  (cytosol)
   Genes: 1545702_._3_._peg_._1417

74. 3-methylbutanoyl-ACP:malonyl-[acyl-carrier-protein] C-acyltransferase (decarboxylating) (rxn05384_c), EC 2.3.1.0
   Malonyl-acyl-carrierprotein- + isovaleryl-ACP → CO2 + ACP + 5-methyl-3-oxo-hexanoyl-ACP  (cytosol)
   Genes: (1545702_._3_._peg_._1415 or 1545702_._3_._peg_._1614) and 1545702_._3_._peg_._1420

75. 5-methyl-3-oxo-hexanoyl-ACP:NADP+ oxidoreductase (rxn05385_c), EC 1.1.1.0
   NADPH + H+ + 5-methyl-3-oxo-hexanoyl-ACP → NADP + 5-methyl-3-hydroxy-hexanoyl-ACP  (cytosol)

76. 5-methyl-3-hydroxy-hexanoyl-ACP hydro-lyase (rxn05386_c), EC 4.2.1.0
   5-methyl-3-hydroxy-hexanoyl-ACP → H2O + 5-methyl-trans-hex-2-enoyl-ACP  (cytosol)

77. 5-methyl-trans-hex-2-enoyl-ACP:NADP+ oxidoreductase (A-specific) (rxn05387_c), EC 1.3.1.0
   NADPH + H+ + 5-methyl-trans-hex-2-enoyl-ACP → NADP + 5-methyl-hexanoyl-ACP  (cytosol)

78. 5-methyl-hexanoyl-ACP:malonyl-[acyl-carrier-protein] C-acyltransferase (decarboxylating) (rxn05388_c), EC 2.3.1.0
   Malonyl-acyl-carrierprotein- + 5-methyl-hexanoyl-ACP → CO2 + ACP + 7-methyl-3-oxo-octanoyl-ACP  (cytosol)
   Genes: (1545702_._3_._peg_._1415 or 1545702_._3_._peg_._1614) and 1545702_._3_._peg_._1420

79. 7-methyl-3-oxo-octanoyl-ACP:NADP+ oxidoreductase (rxn05389_c), EC 1.1.1.0
   NADPH + H+ + 7-methyl-3-oxo-octanoyl-ACP → NADP + 7-methyl-3-hydroxy-octanoyl-ACP  (cytosol)

80. 7-methyl-3-hydroxy-octanoyl-ACP hydro-lyase (rxn05390_c), EC 4.2.1.0
   7-methyl-3-hydroxy-octanoyl-ACP → H2O + 7-methyl-trans-oct-2-enoyl-ACP  (cytosol)

81. 7-methyl-trans-oct-2-enoyl-ACP:NAD+ oxidoreductase (A-specific) (rxn05440_c), EC 1.3.1.0
   NADH + H+ + 7-methyl-trans-oct-2-enoyl-ACP → NAD + 7-methyl-octanoyl-ACP  (cytosol)

82. 7-methyl-octanoyl-ACP:malonyl-[acyl-carrier-protein] C-acyltransferase (decarboxylating) (rxn05392_c), EC 2.3.1.0
   Malonyl-acyl-carrierprotein- + 7-methyl-octanoyl-ACP → CO2 + ACP + 9-methyl-3-oxo-decanoyl-ACP  (cytosol)
   Genes: (1545702_._3_._peg_._1415 or 1545702_._3_._peg_._1614) and 1545702_._3_._peg_._1420

83. 9-methyl-3-oxo-decanoyl-ACP:NADP+ oxidoreductase (rxn05393_c), EC 1.1.1.0
   NADPH + H+ + 9-methyl-3-oxo-decanoyl-ACP → NADP + 9-methyl-3-hydroxy-decanoyl-ACP  (cytosol)

84. 9-methyl-3-hydroxy-decanoyl-ACP hydro-lyase (rxn05394_c), EC 4.2.1.0
   9-methyl-3-hydroxy-decanoyl-ACP → H2O + 9-methyl-trans-dec-2-enoyl-ACP  (cytosol)

85. 9-methyl-trans-dec-2-enoyl-ACP:NAD+ oxidoreductase (A-specific) (rxn05441_c), EC 1.3.1.0
   NADH + H+ + 9-methyl-trans-dec-2-enoyl-ACP → NAD + 9-methyl-decanoyl-ACP  (cytosol)

86. 9-methyl-decanoyl-ACP:malonyl-[acyl-carrier-protein] C-acyltransferase (decarboxylating) (rxn05396_c), EC 2.3.1.0
   Malonyl-acyl-carrierprotein- + 9-methyl-decanoyl-ACP → CO2 + ACP + 11-methyl-3-oxo-dodecanoyl-ACP  (cytosol)
   Genes: (1545702_._3_._peg_._1415 or 1545702_._3_._peg_._1614) and 1545702_._3_._peg_._1420

87. 11-methyl-3-oxo-dodecanoyl-ACP:NADP+ oxidoreductase (rxn05397_c), EC 1.1.1.0
   NADPH + H+ + 11-methyl-3-oxo-dodecanoyl-ACP → NADP + 11-methyl-3-hydroxy-dodecanoyl-ACP  (cytosol)

88. 11-methyl-3-hydroxy-dodecanoyl-ACP hydro-lyase (rxn05398_c), EC 4.2.1.0
   11-methyl-3-hydroxy-dodecanoyl-ACP → H2O + 11-methyl-trans-dodec-2-enoyl-ACP  (cytosol)

89. 11-methyl-trans-dodec-2-enoyl-ACP:NAD+ oxidoreductase (A-specific) (rxn05442_c), EC 1.3.1.0
   NADH + H+ + 11-methyl-trans-dodec-2-enoyl-ACP → NAD + 11-methyl-dodecanoyl-ACP  (cytosol)

90. 11-methyl-dodecanoyl-ACP:malonyl-[acyl-carrier-protein] C-acyltransferase (decarboxylating) (rxn05400_c), EC 2.3.1.0
   Malonyl-acyl-carrierprotein- + 11-methyl-dodecanoyl-ACP → CO2 + ACP + 13-methyl-3-oxo-tetra-decanoyl-ACP  (cytosol)
   Genes: (1545702_._3_._peg_._1415 or 1545702_._3_._peg_._1614) and 1545702_._3_._peg_._1420

91. 13-methyl-3-oxo-tetra-decanoyl-ACP:NADP+ oxidoreductase (rxn05401_c), EC 1.1.1.0
   NADPH + H+ + 13-methyl-3-oxo-tetra-decanoyl-ACP → NADP + 13-methyl-3-hydroxy-tetra-decanoyl-ACP  (cytosol)

92. 13-methyl-3-hydroxy-tetra-decanoyl-ACP hydro-lyase (rxn05402_c), EC 4.2.1.0
   13-methyl-3-hydroxy-tetra-decanoyl-ACP → H2O + 13-methyl-trans-tetra-dec-2-enoyl-ACP  (cytosol)

93. 13-methyl-trans-tetra-dec-2-enoyl-ACP:NAD+ oxidoreductase (A-specific) (rxn05443_c), EC 1.3.1.0
   NADH + H+ + 13-methyl-trans-tetra-dec-2-enoyl-ACP → NAD + 13-methyl-tetra-decanoyl-ACP  (cytosol)

94. 13-methyl-tetra-decanoyl-ACP:malonyl-[acyl-carrier-protein] C-acyltransferase (decarboxylating) (rxn05404_c), EC 2.3.1.0
   Malonyl-acyl-carrierprotein- + 13-methyl-tetra-decanoyl-ACP → CO2 + ACP + 15-methyl-3-oxo-hexa-decanoyl-ACP  (cytosol)
   Genes: (1545702_._3_._peg_._1415 or 1545702_._3_._peg_._1614) and 1545702_._3_._peg_._1420

95. 15-methyl-3-oxo-hexa-decanoyl-ACP:NADP+ oxidoreductase (rxn05405_c), EC 1.1.1.0
   NADPH + H+ + 15-methyl-3-oxo-hexa-decanoyl-ACP → NADP + 15-methyl-3-hydroxy-hexa-decanoyl-ACP  (cytosol)

96. 15-methyl-3-hydroxy-hexa-decanoyl-ACP hydro-lyase (rxn05406_c), EC 4.2.1.0
   15-methyl-3-hydroxy-hexa-decanoyl-ACP → H2O + 15-methyl-trans-hexa-dec-2-enoyl-ACP  (cytosol)

97. 15-methyl-trans-hexa-dec-2-enoyl-ACP:NAD+ oxidoreductase (A-specific) (rxn05444_c), EC 1.3.1.0
   NADH + H+ + 15-methyl-trans-hexa-dec-2-enoyl-ACP → NAD + 15-methyl-hexa-decanoyl-ACP  (cytosol)

98. 4-methyl-3-oxo-hexanoyl-ACP:NADP+ oxidoreductase (rxn05360_c), EC 1.1.1.0
   NADPH + H+ + 4-methyl-3-oxo-hexanoyl-ACP → NADP + 4-methyl-3-hydroxy-hexanoyl-ACP  (cytosol)

99. 4-methyl-3-hydroxy-hexanoyl-ACP hydro-lyase (rxn05361_c), EC 4.2.1.0
   4-methyl-3-hydroxy-hexanoyl-ACP → H2O + 4-methyl-trans-hex-2-enoyl-ACP  (cytosol)

100. 4-methyl-trans-hex-2-enoyl-ACP:NAD+ oxidoreductase (A-specific) (rxn05433_c), EC 1.3.1.0
   NADH + H+ + 4-methyl-trans-hex-2-enoyl-ACP → NAD + 4-methyl-hexanoyl-ACP  (cytosol)

101. 4-methyl-hexanoyl-ACP:malonyl-[acyl-carrier-protein] C-acyltransferase (decarboxylating) (rxn05363_c), EC 2.3.1.0
   Malonyl-acyl-carrierprotein- + 4-methyl-hexanoyl-ACP → CO2 + ACP + 6-methyl-3-oxo-octanoyl-ACP  (cytosol)
   Genes: (1545702_._3_._peg_._1415 or 1545702_._3_._peg_._1614) and 1545702_._3_._peg_._1420

102. 6-methyl-3-oxo-octanoyl-ACP:NADP+ oxidoreductase (rxn05364_c), EC 1.1.1.0
   NADPH + H+ + 6-methyl-3-oxo-octanoyl-ACP → NADP + 6-methyl-3-hydroxy-octanoyl-ACP  (cytosol)

103. 6-methyl-3-hydroxy-octanoyl-ACP hydro-lyase (rxn05365_c), EC 4.2.1.0
   6-methyl-3-hydroxy-octanoyl-ACP → H2O + 6-methyl-trans-oct-2-enoyl-ACP  (cytosol)

104. 6-methyl-trans-oct-2-enoyl-ACP:NAD+ oxidoreductase (A-specific) (rxn05434_c), EC 1.3.1.0
   NADH + H+ + 6-methyl-trans-oct-2-enoyl-ACP → NAD + 6-methyl-octanoyl-ACP  (cytosol)

105. 6-methyl-octanoyl-ACP:malonyl-[acyl-carrier-protein] C-acyltransferase (decarboxylating) (rxn05367_c), EC 2.3.1.0
   Malonyl-acyl-carrierprotein- + 6-methyl-octanoyl-ACP → CO2 + ACP + 8-methyl-3-oxo-decanoyl-ACP  (cytosol)
   Genes: (1545702_._3_._peg_._1415 or 1545702_._3_._peg_._1614) and 1545702_._3_._peg_._1420

106. 8-methyl-3-oxo-decanoyl-ACP:NADP+ oxidoreductase (rxn05368_c), EC 1.1.1.0
   NADPH + H+ + 8-methyl-3-oxo-decanoyl-ACP → NADP + 8-methyl-3-hydroxy-decanoyl-ACP  (cytosol)

107. 8-methyl-3-hydroxy-decanoyl-ACP hydro-lyase (rxn05369_c), EC 4.2.1.0
   8-methyl-3-hydroxy-decanoyl-ACP → H2O + 8-methyl-trans-dec-2-enoyl-ACP  (cytosol)

108. 8-methyl-trans-dec-2-enoyl-ACP:NAD+ oxidoreductase (A-specific) (rxn05435_c), EC 1.3.1.0
   NADH + H+ + 8-methyl-trans-dec-2-enoyl-ACP → NAD + 8-methyl-decanoyl-ACP  (cytosol)

109. 8-methyl-decanoyl-ACP:malonyl-[acyl-carrier-protein] C-acyltransferase (decarboxylating) (rxn05371_c), EC 2.3.1.0
   Malonyl-acyl-carrierprotein- + 8-methyl-decanoyl-ACP → CO2 + ACP + 10-methyl-3-oxo-dodecanoyl-ACP  (cytosol)
   Genes: (1545702_._3_._peg_._1415 or 1545702_._3_._peg_._1614) and 1545702_._3_._peg_._1420

110. 10-methyl-3-oxo-dodecanoyl-ACP:NADP+ oxidoreductase (rxn05372_c), EC 1.1.1.0
   NADPH + H+ + 10-methyl-3-oxo-dodecanoyl-ACP → NADP + 10-methyl-3-hydroxy-dodecanoyl-ACP  (cytosol)

111. 10-methyl-3-hydroxy-dodecanoyl-ACP hydro-lyase (rxn05373_c), EC 4.2.1.0
   10-methyl-3-hydroxy-dodecanoyl-ACP → H2O + 10-methyl-trans-dodec-2-enoyl-ACP  (cytosol)

112. 10-methyl-trans-dodec-2-enoyl-ACP:NAD+ oxidoreductase (A-specific) (rxn05436_c), EC 1.3.1.0
   NADH + H+ + 10-methyl-trans-dodec-2-enoyl-ACP → NAD + 10-methyl-dodecanoyl-ACP  (cytosol)

113. 10-methyl-dodecanoyl-ACP:malonyl-[acyl-carrier-protein] C-acyltransferase (decarboxylating) (rxn05375_c), EC 2.3.1.0
   Malonyl-acyl-carrierprotein- + 10-methyl-dodecanoyl-ACP → CO2 + ACP + 12-methyl-3-oxo-tetra-decanoyl-ACP  (cytosol)
   Genes: (1545702_._3_._peg_._1415 or 1545702_._3_._peg_._1614) and 1545702_._3_._peg_._1420

114. 12-methyl-3-oxo-tetra-decanoyl-ACP:NADP+ oxidoreductase (rxn05376_c), EC 1.1.1.0
   NADPH + H+ + 12-methyl-3-oxo-tetra-decanoyl-ACP → NADP + 12-methyl-3-hydroxy-tetra-decanoyl-ACP  (cytosol)

115. 12-methyl-3-hydroxy-tetra-decanoyl-ACP hydro-lyase (rxn05377_c), EC 4.2.1.0
   12-methyl-3-hydroxy-tetra-decanoyl-ACP → H2O + 12-methyl-trans-tetra-dec-2-enoyl-ACP  (cytosol)

116. 12-methyl-trans-tetra-dec-2-enoyl-ACP:NAD+ oxidoreductase (A-specific) (rxn05437_c), EC 1.3.1.0
   NADH + H+ + 12-methyl-trans-tetra-dec-2-enoyl-ACP → NAD + 12-methyl-tetra-decanoyl-ACP  (cytosol)

117. 12-methyl-tetra-decanoyl-ACP:malonyl-[acyl-carrier-protein] C-acyltransferase (decarboxylating) (rxn05379_c), EC 2.3.1.0
   Malonyl-acyl-carrierprotein- + 12-methyl-tetra-decanoyl-ACP → CO2 + ACP + 14-methyl-3-oxo-hexa-decanoyl-ACP  (cytosol)
   Genes: (1545702_._3_._peg_._1415 or 1545702_._3_._peg_._1614) and 1545702_._3_._peg_._1420

118. 14-methyl-3-oxo-hexa-decanoyl-ACP:NADP+ oxidoreductase (rxn05380_c), EC 1.1.1.0
   NADPH + H+ + 14-methyl-3-oxo-hexa-decanoyl-ACP → NADP + 14-methyl-3-hydroxy-hexa-decanoyl-ACP  (cytosol)

119. 14-methyl-3-hydroxy-hexa-decanoyl-ACP hydro-lyase (rxn05381_c), EC 4.2.1.0
   14-methyl-3-hydroxy-hexa-decanoyl-ACP → H2O + 14-methyl-trans-hexa-dec-2-enoyl-ACP  (cytosol)

120. 14-methyl-trans-hexa-dec-2-enoyl-ACP:NAD+ oxidoreductase (A-specific) (rxn05438_c), EC 1.3.1.0
   NADH + H+ + 14-methyl-trans-hexa-dec-2-enoyl-ACP → NAD + 14-methyl-hexa-decanoyl-ACP  (cytosol)

121. DNA replication (rxn13783_c)
   → DNA replication  (cytosol)
   Genes: (1545702_._3_._peg_._362 or 1545702_._3_._peg_._844) and (1545702_._3_._peg_._858 or 1545702_._3_._peg_._990) and 1545702_._3_._peg_._1 and 1545702_._3_._peg_._1076 and 1545702_._3_._peg_._1099 and 1545702_._3_._peg_._1166 and 1545702_._3_._peg_._1247 and 1545702_._3_._peg_._1253 and 1545702_._3_._peg_._2 and 1545702_._3_._peg_._5 and 1545702_._3_._peg_._519 and 1545702_._3_._peg_._6 and 1545702_._3_._peg_._8 and 1545702_._3_._peg_._825 and 1545702_._3_._peg_._850 and 1545702_._3_._peg_._851 and 1545702_._3_._peg_._868 and 1545702_._3_._peg_._875 and 1545702_._3_._peg_._876